Lysine biosynthesis in Limosilactobacillus vaginalis
Subsystem of Limosilactobacillus_vaginalis_MAG_02__testmultiplegenomes.RAST.fbamodel (TheMEMOLab/SalmonMicrobialGenomeAtlas_SMGA), a genome-scale metabolic model of Limosilactobacillus vaginalis. It holds 11 reactions and 16 genes.
The model file names no subsystems; reactions are grouped by the subsystem or pathway that their identifiers have in BiGG, VMH, KEGG or MetaCyc, so a group may be only a fragment of its pathway.

1. N6-Acetyl-LL-2,6-diaminoheptanedioate amidohydrolase, EC 3.5.1.47
   H2O + N-acetyl-LL-2,6-diaminopimelate <=> Acetate + LL-2,6-Diaminopimelate  (cytosol_0)
   Genes: Limosilactobacillus_vaginalis_MAG_02__testmultiplegenomes.RAST.CDS.384 or Limosilactobacillus_vaginalis_MAG_02__testmultiplegenomes.RAST.CDS.460 or Limosilactobacillus_vaginalis_MAG_02__testmultiplegenomes.RAST.CDS.474

2. LL-2,6-Diaminoheptanedioate 2-epimerase, EC 5.1.1.7
   LL-2,6-Diaminopimelate <=> meso-2,6-Diaminopimelate  (cytosol_0)
   Genes: Limosilactobacillus_vaginalis_MAG_02__testmultiplegenomes.RAST.CDS.731 or Limosilactobacillus_vaginalis_MAG_02__testmultiplegenomes.RAST.CDS.128

3. meso 2 6 diaminoheptanedioate carboxy lyase L lysine forming, EC 4.1.1.20
   H+ + meso-2,6-Diaminopimelate => CO2 + L-Lysine  (cytosol_0)
   Genes: Limosilactobacillus_vaginalis_MAG_02__testmultiplegenomes.RAST.CDS.458 or Limosilactobacillus_vaginalis_MAG_02__testmultiplegenomes.RAST.CDS.328

4. UDP N acetylmuramoyl L alanyl D glutamate L meso 2 6 diaminoheptanedioate gamma ligase ADP forming, EC 6.3.2.13
   UDP-N-acetylmuramoyl-L-alanyl-D-glutamate + ATP + meso-2,6-Diaminopimelate => Phosphate + H+ + ADP + UDP-N-acetylmuramoyl-L-alanyl-D-gamma-glutamyl-meso-2-6-diaminopimelate  (cytosol_0)
   Genes: unknown gene

5. UDP N acetylmuramoyl L alanyl D glutamyl meso 2 6 diaminoheptanedioate D alanyl D alanine ligaseADP forming, EC 6.3.2.10, 6.3.2.15
   ATP + Ala-Ala + UDP-N-acetylmuramoyl-L-alanyl-D-gamma-glutamyl-meso-2-6-diaminopimelate => ADP + Phosphate + H+ + UDP-N-acetylmuramoyl-L-alanyl-D-glutamyl-6-carboxy-L-lysyl-D-alanyl- D-alanine  (cytosol_0)
   Genes: Limosilactobacillus_vaginalis_MAG_02__testmultiplegenomes.RAST.CDS.513

6. rxn03012, EC 3.5.99.-
   L-2-Amino-6-oxopimelate => H2O + H+ + tetrahydrodipicolinate  (cytosol_0)
   Genes: unknown gene

7. Acetyl-CoA:L-2,3,4,5-tetrahydrodipicolinate N2-acetyltransferase, EC 2.3.1.89
   H2O + Acetyl-CoA + tetrahydrodipicolinate => CoA + L-2-Acetamido-6-oxopimelate  (cytosol_0)
   Genes: Limosilactobacillus_vaginalis_MAG_02__testmultiplegenomes.RAST.CDS.459 or Limosilactobacillus_vaginalis_MAG_02__testmultiplegenomes.RAST.CDS.383 or Limosilactobacillus_vaginalis_MAG_02__testmultiplegenomes.RAST.CDS.473

8. 2,3,4,5-Tetrahydrodipicolinate:NADP+ oxidoreductase, EC 1.3.1.26
   NADP + tetrahydrodipicolinate <=> NADPH + H+ + Dihydrodipicolinate  (cytosol_0)
   Genes: Limosilactobacillus_vaginalis_MAG_02__testmultiplegenomes.RAST.CDS.38 or Limosilactobacillus_vaginalis_MAG_02__testmultiplegenomes.RAST.CDS.266 or Limosilactobacillus_vaginalis_MAG_02__testmultiplegenomes.RAST.CDS.42

9. 2,3,4,5-tetrahydrodipicolinate:NADP+ 4-oxidoreductase
   H2O + NADP + tetrahydrodipicolinate <=> NADPH + H+ + (2S,4S)-4-Hydroxy-2,3,4,5-tetrahydrodipicolinate  (cytosol_0)
   Genes: Limosilactobacillus_vaginalis_MAG_02__testmultiplegenomes.RAST.CDS.42 or Limosilactobacillus_vaginalis_MAG_02__testmultiplegenomes.RAST.CDS.38 or Limosilactobacillus_vaginalis_MAG_02__testmultiplegenomes.RAST.CDS.266

10. L-aspartate-4-semialdehyde hydro-lyase [adding pyruvate and cyclizing; (2S,4S)-4-hydroxy-2,3,4,5-tetrahydrodipicolinate-forming], EC 4.3.3.7
   Pyruvate + L-Aspartate4-semialdehyde <=> H2O + H+ + (2S,4S)-4-Hydroxy-2,3,4,5-tetrahydrodipicolinate  (cytosol_0)
   Genes: Limosilactobacillus_vaginalis_MAG_02__testmultiplegenomes.RAST.CDS.43 or Limosilactobacillus_vaginalis_MAG_02__testmultiplegenomes.RAST.CDS.265

11. 2,3,4,5-tetrahydrodipicolinate:NAD+ 4-oxidoreductase, EC 1.17.1.8
   H2O + NAD + tetrahydrodipicolinate <=> NADH + H+ + (2S,4S)-4-Hydroxy-2,3,4,5-tetrahydrodipicolinate  (cytosol_0)
   Genes: Limosilactobacillus_vaginalis_MAG_02__testmultiplegenomes.RAST.CDS.266 or Limosilactobacillus_vaginalis_MAG_02__testmultiplegenomes.RAST.CDS.38 or Limosilactobacillus_vaginalis_MAG_02__testmultiplegenomes.RAST.CDS.42